Pathway: Metabolic pathways - Ferribacterium limneticum (part 2 of 8)
KEGG pathway fle01100
Organism: Ferribacterium limneticum (Prokaryotes > Bacteria > Betaproteobacteria > Ferribacterium)
Projected from a reference pathway through KEGG orthologs, so not all of it need apply to this organism.

## Heme biosynthesis, plants and bacteria, glutamate => heme (module M00121, complete in this genome)
(6) Hydroxymethylbilane <=> Uroporphyrinogen III. Hydroxymethylbilane <=> Uroporphyrinogen III + H2O (R03165, EC 4.2.1.75). Catalysed by uroporphyrinogen-III synthase: KI610_17445.
(7) Uroporphyrinogen III <=> Coproporphyrinogen III. Uroporphyrinogen III <=> Coproporphyrinogen III + 4 CO2 (R03197, EC 4.1.1.37). Catalysed by uroporphyrinogen decarboxylase: hemE (KI610_00160).
(8) Coproporphyrinogen III <=> Protoporphyrinogen IX. Coproporphyrinogen III + Oxygen <=> Protoporphyrinogen IX + 2 CO2 + 2 H2O (R03220, EC 1.3.3.3). Catalysed by coproporphyrinogen III oxidase: hemF (KI610_17430). Alternatively: Coproporphyrinogen III + 2 S-Adenosyl-L-methionine <=> Protoporphyrinogen IX + 2 CO2 + 2 L-Methionine + 2 5'-Deoxyadenosine (R06895, EC 1.3.98.3). Catalysed by oxygen-independent coproporphyrinogen III oxidase: hemN (KI610_05385).
(9) Protoporphyrinogen IX <=> Protoporphyrin. Protoporphyrinogen IX + 3 Acceptor <=> Protoporphyrin + 3 Reduced acceptor (R12605, EC 1.3.99.-). Catalysed by protoporphyrinogen IX oxidase: KI610_01530.
(10) Protoporphyrin <=> Heme. Protoporphyrin + Fe2+ <=> Heme + 2 H+ (R00310, EC 4.98.1.1). Catalysed by protoporphyrin/coproporphyrin ferrochelatase: hemH (KI610_04865).

## Lysine biosynthesis, succinyl-DAP pathway, aspartate => lysine (module M00016, complete in this genome)
(1) L-Aspartate <=> 4-Phospho-L-aspartate. ATP + L-Aspartate <=> ADP + 4-Phospho-L-aspartate (R00480, EC 2.7.2.4). Catalysed by aspartate kinase: KI610_10185.
(2) 4-Phospho-L-aspartate <=> L-Aspartate 4-semialdehyde. L-Aspartate 4-semialdehyde + Orthophosphate + NADP+ <=> 4-Phospho-L-aspartate + NADPH + H+ (R02291, EC 1.2.1.11). Catalysed by aspartate-semialdehyde dehydrogenase: asd (KI610_04625).
(3) L-Aspartate 4-semialdehyde <=> (2S,4S)-4-Hydroxy-2,3,4,5-tetrahydrodipicolinate. L-Aspartate 4-semialdehyde + Pyruvate <=> (2S,4S)-4-Hydroxy-2,3,4,5-tetrahydrodipicolinate + H2O (R10147, EC 4.3.3.7). Catalysed by 4-hydroxy-tetrahydrodipicolinate synthase: dapA (KI610_04455).
(4) (2S,4S)-4-Hydroxy-2,3,4,5-tetrahydrodipicolinate <=> 2,3,4,5-Tetrahydrodipicolinate. 2,3,4,5-Tetrahydrodipicolinate + NAD+ + H2O <=> (2S,4S)-4-Hydroxy-2,3,4,5-tetrahydrodipicolinate + NADH + H+ (R04198, EC 1.17.1.8). Catalysed by 4-hydroxy-tetrahydrodipicolinate reductase: dapB (KI610_04905). Alternatively: 2,3,4,5-Tetrahydrodipicolinate + NADP+ + H2O <=> (2S,4S)-4-Hydroxy-2,3,4,5-tetrahydrodipicolinate + NADPH + H+ (R04199, EC 1.17.1.8). Catalysed by 4-hydroxy-tetrahydrodipicolinate reductase: dapB.
(5) 2,3,4,5-Tetrahydrodipicolinate <=> N-Succinyl-2-L-amino-6-oxoheptanedioate. Succinyl-CoA + 2,3,4,5-Tetrahydrodipicolinate + H2O <=> CoA + N-Succinyl-2-L-amino-6-oxoheptanedioate (R04365, EC 2.3.1.117). Catalysed by 2,3,4,5-tetrahydropyridine-2,6-dicarboxylate N-succinyltransferase: dapD (KI610_12830).
(6) N-Succinyl-2-L-amino-6-oxoheptanedioate <=> N-Succinyl-LL-2,6-diaminoheptanedioate. N-Succinyl-LL-2,6-diaminoheptanedioate + 2-Oxoglutarate <=> N-Succinyl-2-L-amino-6-oxoheptanedioate + L-Glutamate (R04475, EC 2.6.1.17). Catalysed by acetylornithine/N-succinyldiaminopimelate aminotransferase: KI610_07890, KI610_14920; N-succinyldiaminopimelate aminotransferase: dapC (KI610_12825).
(7) N-Succinyl-LL-2,6-diaminoheptanedioate <=> LL-2,6-Diaminoheptanedioate. N-Succinyl-LL-2,6-diaminoheptanedioate + H2O <=> Succinate + LL-2,6-Diaminoheptanedioate (R02734, EC 3.5.1.18). Catalysed by succinyl-diaminopimelate desuccinylase: dapE (KI610_12840).
(8) LL-2,6-Diaminoheptanedioate <=> meso-2,6-Diaminoheptanedioate (R02735, EC 5.1.1.7). Catalysed by diaminopimelate epimerase: dapF (KI610_01030).
(9) meso-2,6-Diaminoheptanedioate <=> L-Lysine. meso-2,6-Diaminoheptanedioate <=> L-Lysine + CO2 (R00451, EC 4.1.1.20). Catalysed by diaminopimelate decarboxylase: lysA (KI610_01105), KI610_10635.

## Cobalamin biosynthesis, cobyrinate a,c-diamide => cobalamin (module M00122, complete in this genome)
(1) Cob(II)yrinate a,c diamide <=> Adenosyl cobyrinate a,c diamide. 2 ATP + 2 Cob(II)yrinate a,c diamide + [Reduced NADPH---hemoprotein reductase] <=> 2 Triphosphate + 2 Adenosyl cobyrinate a,c diamide + [Oxidized NADPH---hemoprotein reductase] (R12184, EC 2.5.1.17). Catalysed by cob(I)alamin adenosyltransferase: KI610_06425; cob(I)alamin adenosyltransferase: cobO (KI610_19055).
(2) Adenosyl cobyrinate a,c diamide <=> Adenosyl cobyrinate hexaamide. Adenosyl cobyrinate a,c diamide + 4 L-Glutamine + 4 ATP + 4 H2O <=> Adenosyl cobyrinate hexaamide + 4 L-Glutamate + 4 Orthophosphate + 4 ADP (R05225, EC 6.3.5.10). Catalysed by adenosylcobyric acid synthase: KI610_00775.
(3) Adenosyl cobyrinate hexaamide <=> Adenosyl cobinamide. ATP + Adenosyl cobyrinate hexaamide + (R)-1-Aminopropan-2-ol <=> ADP + Orthophosphate + Adenosyl cobinamide (R07302, EC 6.3.1.10). Catalysed by cobalamin biosynthesis protein CobC: KI610_00755; adenosylcobinamide-phosphate synthase: KI610_00760, KI610_07940.
(4) Adenosyl cobinamide <=> Adenosyl cobinamide phosphate. Adenosyl cobinamide + ATP <=> Adenosyl cobinamide phosphate + ADP (R05221, EC 2.7.1.156). Catalysed by adenosylcobinamide kinase / adenosylcobinamide-phosphate guanylyltransferase: cobU (KI610_00795). Alternatively: Adenosyl cobinamide + GTP <=> Adenosyl cobinamide phosphate + GDP (R06558, EC 2.7.1.156). Catalysed by adenosylcobinamide kinase / adenosylcobinamide-phosphate guanylyltransferase: cobU.
Alternative to steps 3-4: Adenosyl cobyrinate hexaamide <=> Adenosyl cobinamide phosphate. Adenosyl cobyrinate hexaamide + D-1-Aminopropan-2-ol O-phosphate + ATP <=> Adenosyl cobinamide phosphate + ADP + Orthophosphate (R06529, EC 6.3.1.10). Catalysed by cobalamin biosynthesis protein CobC: KI610_00755; adenosylcobinamide-phosphate synthase: KI610_00760, KI610_07940.
(5) Adenosyl cobinamide phosphate <=> Adenosine-GDP-cobinamide. Adenosyl cobinamide phosphate + GTP <=> Adenosine-GDP-cobinamide + Diphosphate (R05222, EC 2.7.7.62). Catalysed by adenosylcobinamide kinase / adenosylcobinamide-phosphate guanylyltransferase: cobU.
(6) New starting compound: Dimethylbenzimidazole <=> N1-(5-Phospho-alpha-D-ribosyl)-5,6-dimethylbenzimidazole. Nicotinate D-ribonucleotide + Dimethylbenzimidazole <=> Nicotinate + N1-(5-Phospho-alpha-D-ribosyl)-5,6-dimethylbenzimidazole + H+ (R04148, EC 2.4.2.21). Catalysed by nicotinate-nucleotide--dimethylbenzimidazole phosphoribosyltransferase: cobT (KI610_00800).
(7) N1-(5-Phospho-alpha-D-ribosyl)-5,6-dimethylbenzimidazole <=> alpha-Ribazole. N1-(5-Phospho-alpha-D-ribosyl)-5,6-dimethylbenzimidazole + H2O <=> alpha-Ribazole + Orthophosphate (R04594, EC 3.1.3.73). Catalysed by alpha-ribazole phosphatase: KI610_00820.
(8) Adenosine-GDP-cobinamide + alpha-Ribazole <=> Cobamide coenzyme. Cobamide coenzyme + GMP <=> Adenosine-GDP-cobinamide + alpha-Ribazole (R05223, EC 2.7.8.26). Catalysed by adenosylcobinamide-GDP ribazoletransferase: KI610_00805.

## Pimeloyl-ACP biosynthesis, BioC-BioH pathway, malonyl-ACP => pimeloyl-ACP (module M00572, complete in this genome)
(1) Malonyl-[acyl-carrier protein] <=> Malonyl-[acp] methyl ester. S-Adenosyl-L-methionine + Malonyl-[acyl-carrier protein] <=> S-Adenosyl-L-homocysteine + Malonyl-[acp] methyl ester (R09543, EC 2.1.1.197). Catalysed by malonyl-CoA O-methyltransferase: bioC (KI610_15295), KI610_16650.
(2) Malonyl-[acp] methyl ester <=> 3-Ketoglutaryl-[acp] methyl ester. Malonyl-[acp] methyl ester + Malonyl-[acyl-carrier protein] <=> 3-Ketoglutaryl-[acp] methyl ester + CO2 + Acyl-carrier protein (R10115, EC 2.3.1.179, 2.3.1.41). Catalysed by 3-oxoacyl-[acyl-carrier-protein] synthase I: KI610_10950, KI610_19795; 3-oxoacyl-[acyl-carrier-protein] synthase II: fabF, KI610_19725.
(3) 3-Ketoglutaryl-[acp] methyl ester <=> 3-Hydroxyglutaryl-[acp] methyl ester. 3-Ketoglutaryl-[acp] methyl ester + NADPH + H+ <=> 3-Hydroxyglutaryl-[acp] methyl ester + NADP+ (R10116, EC 1.1.1.100). Catalysed by 3-oxoacyl-[acyl-carrier protein] reductase: fabG.
(4) 3-Hydroxyglutaryl-[acp] methyl ester <=> Enoylglutaryl-[acp] methyl ester. 3-Hydroxyglutaryl-[acp] methyl ester <=> Enoylglutaryl-[acp] methyl ester + H2O (R10117, EC 4.2.1.59). Catalysed by 3-hydroxyacyl-[acyl-carrier-protein] dehydratase: fabZ.
(5) Enoylglutaryl-[acp] methyl ester <=> Glutaryl-[acp] methyl ester. Enoylglutaryl-[acp] methyl ester + NADPH + H+ <=> Glutaryl-[acp] methyl ester + NADP+ (R10118, EC 1.3.1.10). Catalysed by enoyl-[acyl-carrier protein] reductase I: fabI.
(6) Glutaryl-[acp] methyl ester <=> 3-Ketopimeloyl-[acp] methyl ester. Glutaryl-[acp] methyl ester + Malonyl-[acyl-carrier protein] <=> 3-Ketopimeloyl-[acp] methyl ester + CO2 + Acyl-carrier protein (R10119, EC 2.3.1.179, 2.3.1.41). Catalysed by 3-oxoacyl-[acyl-carrier-protein] synthase I: KI610_10950, KI610_19795; 3-oxoacyl-[acyl-carrier-protein] synthase II: fabF, KI610_19725.
(7) 3-Ketopimeloyl-[acp] methyl ester <=> 3-Hydroxypimeloyl-[acp] methyl ester. 3-Ketopimeloyl-[acp] methyl ester + NADPH + H+ <=> 3-Hydroxypimeloyl-[acp] methyl ester + NADP+ (R10120, EC 1.1.1.100). Catalysed by 3-oxoacyl-[acyl-carrier protein] reductase: fabG.
(8) 3-Hydroxypimeloyl-[acp] methyl ester <=> Enoylpimeloyl-[acp] methyl ester. 3-Hydroxypimeloyl-[acp] methyl ester <=> Enoylpimeloyl-[acp] methyl ester + H2O (R10121, EC 4.2.1.59). Catalysed by 3-hydroxyacyl-[acyl-carrier-protein] dehydratase: fabZ.
(9) Enoylpimeloyl-[acp] methyl ester <=> Pimeloyl-[acyl-carrier protein] methyl ester. Enoylpimeloyl-[acp] methyl ester + NADPH + H+ <=> Pimeloyl-[acyl-carrier protein] methyl ester + NADP+ (R10122, EC 1.3.1.10). Catalysed by enoyl-[acyl-carrier protein] reductase I: fabI.
(10) Pimeloyl-[acyl-carrier protein] methyl ester <=> Pimeloyl-[acyl-carrier protein]. Pimeloyl-[acyl-carrier protein] methyl ester + H2O <=> Pimeloyl-[acyl-carrier protein] + Methanol (R09725, EC 3.1.1.85). Catalysed by pimeloyl-[acyl-carrier protein] methyl ester esterase: KI610_15290.

## Histidine biosynthesis, PRPP => histidine (module M00026, complete in this genome)
(1) 5-Phospho-alpha-D-ribose 1-diphosphate <=> 1-(5-Phospho-D-ribosyl)-ATP. 1-(5-Phospho-D-ribosyl)-ATP + Diphosphate <=> ATP + 5-Phospho-alpha-D-ribose 1-diphosphate (R01071, EC 2.4.2.17). Catalysed by ATP phosphoribosyltransferase: KI610_03540; ATP phosphoribosyltransferase regulatory subunit: KI610_08235.
(2) 1-(5-Phospho-D-ribosyl)-ATP <=> Phosphoribosyl-AMP. 1-(5-Phospho-D-ribosyl)-ATP + H2O <=> Phosphoribosyl-AMP + Diphosphate (R04035, EC 3.6.1.31). Catalysed by phosphoribosyl-ATP pyrophosphohydrolase: KI610_03595.
(3) Phosphoribosyl-AMP <=> 5-(5-Phospho-D-ribosylaminoformimino)-1-(5-phosphoribosyl)-imidazole-4-carboxamide. Phosphoribosyl-AMP + H2O <=> 5-(5-Phospho-D-ribosylaminoformimino)-1-(5-phosphoribosyl)-imidazole-4-carboxamide (R04037, EC 3.5.4.19). Catalysed by phosphoribosyl-AMP cyclohydrolase: hisI (KI610_03590).
(4) 5-(5-Phospho-D-ribosylaminoformimino)-1-(5-phosphoribosyl)-imidazole-4-carboxamide <=> N-(5'-Phospho-D-1'-ribulosylformimino)-5-amino-1-(5''-phospho-D-ribosyl)-4-imidazolecarboxamide (R04640, EC 5.3.1.16). Catalysed by phosphoribosylformimino-5-aminoimidazole carboxamide ribotide isomerase: hisA (KI610_03580).
(5) N-(5'-Phospho-D-1'-ribulosylformimino)-5-amino-1-(5''-phospho-D-ribosyl)-4-imidazolecarboxamide <=> D-erythro-1-(Imidazol-4-yl)glycerol 3-phosphate. N-(5'-Phospho-D-1'-ribulosylformimino)-5-amino-1-(5''-phospho-D-ribosyl)-4-imidazolecarboxamide + L-Glutamine <=> D-erythro-1-(Imidazol-4-yl)glycerol 3-phosphate + 1-(5'-Phosphoribosyl)-5-amino-4-imidazolecarboxamide + L-Glutamate (R04558, EC 4.3.2.10). Catalysed by imidazole glycerol-phosphate synthase subunit HisF: hisF (KI610_03585); imidazole glycerol-phosphate synthase subunit HisH: hisH (KI610_03575).
(6) D-erythro-1-(Imidazol-4-yl)glycerol 3-phosphate <=> 3-(Imidazol-4-yl)-2-oxopropyl phosphate. D-erythro-1-(Imidazol-4-yl)glycerol 3-phosphate <=> 3-(Imidazol-4-yl)-2-oxopropyl phosphate + H2O (R03457, EC 4.2.1.19). Catalysed by imidazoleglycerol-phosphate dehydratase: hisB (KI610_03570).
(7) 3-(Imidazol-4-yl)-2-oxopropyl phosphate <=> L-Histidinol phosphate. L-Histidinol phosphate + 2-Oxoglutarate <=> 3-(Imidazol-4-yl)-2-oxopropyl phosphate + L-Glutamate (R03243, EC 2.6.1.9). Catalysed by histidinol-phosphate aminotransferase: KI610_03565, KI610_15990.
(8) L-Histidinol phosphate <=> L-Histidinol. Reaction R03013. No gene is listed for this step.
(9) L-Histidinol <=> L-Histidinal. L-Histidinol + NAD+ <=> L-Histidinal + NADH + H+ (R03012, EC 1.1.1.23). Catalysed by histidinol dehydrogenase: hisD (KI610_03545).
(10) L-Histidinal <=> L-Histidine. L-Histidinal + H2O + NAD+ <=> L-Histidine + NADH + H+ (R01163, EC 1.1.1.23). Catalysed by histidinol dehydrogenase: hisD.

## Gluconeogenesis, oxaloacetate => fructose-6P (module M00003, complete in this genome)
(1) Oxaloacetate <=> Phosphoenolpyruvate. GTP + Oxaloacetate <=> GDP + Phosphoenolpyruvate + CO2 (R00431, EC 4.1.1.32). Catalysed by phosphoenolpyruvate carboxykinase (GTP): KI610_06160. Alternatively: ITP + Oxaloacetate <=> IDP + Phosphoenolpyruvate + CO2 (R00726, EC 4.1.1.32). Catalysed by phosphoenolpyruvate carboxykinase (GTP): KI610_06160.
(2) Phosphoenolpyruvate <=> 2-Phospho-D-glycerate. 2-Phospho-D-glycerate <=> Phosphoenolpyruvate + H2O (R00658, EC 4.2.1.11). Catalysed by enolase 1/2/3: eno (KI610_11000).
(3) 2-Phospho-D-glycerate <=> 3-Phospho-D-glycerate (R01518, EC 5.4.2.11, 5.4.2.12). Catalysed by 2,3-bisphosphoglycerate-independent phosphoglycerate mutase: gpmI (KI610_01265); 2,3-bisphosphoglycerate-dependent phosphoglycerate mutase: KI610_16735.
(4) 3-Phospho-D-glycerate <=> 3-Phospho-D-glyceroyl phosphate. ATP + 3-Phospho-D-glycerate <=> ADP + 3-Phospho-D-glyceroyl phosphate (R01512, EC 2.7.2.3). Catalysed by phosphoglycerate kinase: KI610_02455.
(5) 3-Phospho-D-glyceroyl phosphate <=> D-Glyceraldehyde 3-phosphate. D-Glyceraldehyde 3-phosphate + Orthophosphate + NAD+ <=> 3-Phospho-D-glyceroyl phosphate + NADH + H+ (R01061, EC 1.2.1.12). Catalysed by glyceraldehyde 3-phosphate dehydrogenase (phosphorylating): gap (KI610_02410), gap (KI610_02470).
(6) D-Glyceraldehyde 3-phosphate <=> Glycerone phosphate (R01015, EC 5.3.1.1). Catalysed by triosephosphate isomerase (TIM): tpiA (KI610_04960).
(7) Glycerone phosphate + D-Glyceraldehyde 3-phosphate <=> D-Fructose 1,6-bisphosphate. D-Fructose 1,6-bisphosphate <=> Glycerone phosphate + D-Glyceraldehyde 3-phosphate (R01068, EC 4.1.2.13). Catalysed by fructose-bisphosphate aldolase, class II: fba (KI610_02415), fba (KI610_02445).
(8) D-Fructose 1,6-bisphosphate <=> D-Fructose 6-phosphate. D-Fructose 1,6-bisphosphate + H2O <=> D-Fructose 6-phosphate + Orthophosphate (R00762, EC 3.1.3.11). Catalysed by fructose-1,6-bisphosphatase I / sedoheptulose-1,7-bisphosphatase: KI610_02395; fructose-1,6-bisphosphatase I: KI610_02485.

## Ubiquinone biosynthesis, prokaryotes, chorismate (+ polyprenyl-PP) => ubiquinol (module M00117, complete in this genome)
(1) Chorismate <=> 4-Hydroxybenzoate. 4-Hydroxybenzoate + Pyruvate <=> Chorismate (R01302, EC 4.1.3.40). Catalysed by chorismate lyase: KI610_06810; chorismate lyase / 3-hydroxybenzoate synthase: KI610_19855.
(2) 4-Hydroxybenzoate + all-trans-Polyprenyl diphosphate <=> 4-Hydroxy-3-polyprenylbenzoate. all-trans-Polyprenyl diphosphate + 4-Hydroxybenzoate <=> 4-Hydroxy-3-polyprenylbenzoate + Diphosphate (R05000, EC 2.5.1.39). Catalysed by 4-hydroxybenzoate polyprenyltransferase: ubiA (KI610_02015).
(3) 4-Hydroxy-3-polyprenylbenzoate <=> 2-Polyprenylphenol. 2-Polyprenylphenol + CO2 <=> 4-Hydroxy-3-polyprenylbenzoate (R04985, EC 4.1.1.98). Catalysed by 4-hydroxy-3-polyprenylbenzoate decarboxylase: ubiD (KI610_02030); flavin prenyltransferase: KI610_00460.
(4) 2-Polyprenylphenol <=> 2-Polyprenyl-6-hydroxyphenol. 2-Polyprenylphenol + NADPH + H+ + Oxygen <=> 2-Polyprenyl-6-hydroxyphenol + NADP+ + H2O (R08768, EC 1.14.13.240). Catalysed by 2-polyprenylphenol 6-hydroxylase: KI610_02920.
(5) 2-Polyprenyl-6-hydroxyphenol <=> 2-Polyprenyl-6-methoxyphenol. 2-Polyprenyl-6-hydroxyphenol + S-Adenosyl-L-methionine <=> 2-Polyprenyl-6-methoxyphenol + S-Adenosyl-L-homocysteine (R08769, EC 2.1.1.222). Catalysed by 2-polyprenyl-6-hydroxyphenyl methylase / 3-demethylubiquinone-9 3-methyltransferase: ubiG (KI610_16020).
(6) 2-Polyprenyl-6-methoxyphenol <=> 2-Methoxy-6-all-trans-polyprenyl-1,4-benzoquinol. 2-Polyprenyl-6-methoxyphenol + Oxygen <=> 2-Methoxy-6-all-trans-polyprenyl-1,4-benzoquinol + H2O (R12658, EC 1.14.13.-). Catalysed by 2-octaprenyl-6-methoxyphenol hydroxylase: KI610_17395.
(7) 2-Methoxy-6-all-trans-polyprenyl-1,4-benzoquinol <=> 5-Methoxy-2-methyl-3-(all-trans-polyprenyl)benzene-1,4-diol. S-Adenosyl-L-methionine + 2-Methoxy-6-all-trans-polyprenyl-1,4-benzoquinol <=> S-Adenosyl-L-homocysteine + 5-Methoxy-2-methyl-3-(all-trans-polyprenyl)benzene-1,4-diol (R09737, EC 2.1.1.201). Catalysed by demethylmenaquinone methyltransferase / 2-methoxy-6-polyprenyl-1,4-benzoquinol methylase: ubiE (KI610_19445).
(8) 5-Methoxy-2-methyl-3-(all-trans-polyprenyl)benzene-1,4-diol <=> 3-Demethylubiquinol. 5-Methoxy-2-methyl-3-(all-trans-polyprenyl)benzene-1,4-diol + Reduced acceptor + Oxygen <=> 3-Demethylubiquinol + Acceptor + H2O (R12067, EC 1.14.99.60). Catalysed by 3-demethoxyubiquinol 3-hydroxylase: coq7 (KI610_16515).
(9) 3-Demethylubiquinol <=> Ubiquinol. S-Adenosyl-L-methionine + 3-Demethylubiquinol <=> S-Adenosyl-L-homocysteine + Ubiquinol (R12657, EC 2.1.1.64). Catalysed by 2-polyprenyl-6-hydroxyphenyl methylase / 3-demethylubiquinone-9 3-methyltransferase: ubiG.

## Siroheme biosynthesis, glutamyl-tRNA => siroheme (module M00846, complete in this genome)
(1) L-Glutamyl-tRNA(Glu) <=> (S)-4-Amino-5-oxopentanoate. Reaction R04109 (hemA), as in step 2 of module M00121.
(2) (S)-4-Amino-5-oxopentanoate <=> 5-Aminolevulinate. Reaction R02272 (hemL), as in step 3 of module M00121.
(3) 5-Aminolevulinate <=> Porphobilinogen. Reaction R00036 (hemB), as in step 4 of module M00121.
(4) Porphobilinogen <=> Hydroxymethylbilane. Reaction R00084 (hemC), as in step 5 of module M00121.
(5) Hydroxymethylbilane <=> Uroporphyrinogen III. Reaction R03165 (KI610_17445), as in step 6 of module M00121.
(6) Uroporphyrinogen III <=> Precorrin 2. 2 S-Adenosyl-L-methionine + Uroporphyrinogen III <=> 2 S-Adenosyl-L-homocysteine + Precorrin 2 (R03194, EC 2.1.1.107). Catalysed by uroporphyrin-III C-methyltransferase / precorrin-2 dehydrogenase / sirohydrochlorin ferrochelatase: cobA (KI610_06655); uroporphyrin-III C-methyltransferase: KI610_17440.
(7) Precorrin 2 <=> Sirohydrochlorin. Precorrin 2 + NAD+ <=> Sirohydrochlorin + NADH + H+ (R03947, EC 1.3.1.76). Catalysed by uroporphyrin-III C-methyltransferase / precorrin-2 dehydrogenase / sirohydrochlorin ferrochelatase: cobA.
(8) Sirohydrochlorin <=> Siroheme. Siroheme + 2 H+ <=> Fe2+ + Sirohydrochlorin (R02864, EC 4.99.1.4). Catalysed by uroporphyrin-III C-methyltransferase / precorrin-2 dehydrogenase / sirohydrochlorin ferrochelatase: cobA.

## Ubiquinone biosynthesis, O2-independent, prokaryotes, chorismate (+ polyprenyl-PP) => ubiquinol (module M00989, complete in this genome)
(1) Chorismate <=> 4-Hydroxybenzoate. Reaction R01302 (KI610_06810, KI610_19855), as in step 1 of module M00117.
(2) 4-Hydroxybenzoate + all-trans-Polyprenyl diphosphate <=> 4-Hydroxy-3-polyprenylbenzoate. Reaction R05000 (ubiA), as in step 2 of module M00117.
(3) 4-Hydroxy-3-polyprenylbenzoate <=> 2-Polyprenylphenol. Reaction R04985 (ubiD, KI610_00460), as in step 3 of module M00117.
(4) 2-Polyprenylphenol <=> 2-Polyprenyl-6-hydroxyphenol. 2-Polyprenylphenol + Prephenate + Acceptor <=> 2-Polyprenyl-6-hydroxyphenol + Phenylpyruvate + CO2 + Reduced acceptor (R13439, EC 1.97.1.15). Catalysed by 2-(all-trans-polyprenyl)phenol 6-hydroxylase (prephenate) UbiU: KI610_00605; 2-(all-trans-polyprenyl)phenol 6-hydroxylase (prephenate) UbiV: KI610_00600.
(5) 2-Polyprenyl-6-hydroxyphenol <=> 2-Polyprenyl-6-methoxyphenol. Reaction R08769 (ubiG), as in step 5 of module M00117.
(6) 2-Polyprenyl-6-methoxyphenol <=> 2-Methoxy-6-all-trans-polyprenyl-1,4-benzoquinol. 2-Polyprenyl-6-methoxyphenol + Prephenate + Acceptor <=> 2-Methoxy-6-all-trans-polyprenyl-1,4-benzoquinol + Phenylpyruvate + CO2 + Reduced acceptor (R13440, EC 1.97.1.15). Catalysed by 2-(all-trans-polyprenyl)phenol 6-hydroxylase (prephenate) UbiU: KI610_00605; 2-(all-trans-polyprenyl)phenol 6-hydroxylase (prephenate) UbiV: KI610_00600.
(7) 2-Methoxy-6-all-trans-polyprenyl-1,4-benzoquinol <=> 5-Methoxy-2-methyl-3-(all-trans-polyprenyl)benzene-1,4-diol. Reaction R09737 (ubiE), as in step 7 of module M00117.
(8) 5-Methoxy-2-methyl-3-(all-trans-polyprenyl)benzene-1,4-diol <=> 3-Demethylubiquinol. 5-Methoxy-2-methyl-3-(all-trans-polyprenyl)benzene-1,4-diol + Prephenate + Acceptor <=> 3-Demethylubiquinol + Phenylpyruvate + CO2 + Reduced acceptor (R13441, EC 1.97.1.15). Catalysed by 2-(all-trans-polyprenyl)phenol 6-hydroxylase (prephenate) UbiU: KI610_00605; 2-(all-trans-polyprenyl)phenol 6-hydroxylase (prephenate) UbiV: KI610_00600.
(9) 3-Demethylubiquinol <=> Ubiquinol. Reaction R12657 (ubiG), as in step 9 of module M00117.

## PreQ1 biosynthesis, GTP => 7-Aminomethyl-7-deazaguanine (module M00988, complete in this genome)
(1) GTP <=> Formamidopyrimidine nucleoside triphosphate. Reaction R00428 (KI610_07750), as in step 1 of module M00126.
(2) Formamidopyrimidine nucleoside triphosphate <=> 2,5-Diaminopyrimidine nucleoside triphosphate. Reaction R05046 (KI610_07750), as in step 2 of module M00126.
(3) 2,5-Diaminopyrimidine nucleoside triphosphate <=> 2,5-Diamino-6-(5'-triphosphoryl-3',4'-trihydroxy-2'-oxopentyl)-amino-4-oxopyrimidine. Reaction R05048 (KI610_07750), as in step 3 of module M00126.
(4) 2,5-Diamino-6-(5'-triphosphoryl-3',4'-trihydroxy-2'-oxopentyl)-amino-4-oxopyrimidine <=> 7,8-Dihydroneopterin 3'-triphosphate. Reaction R04639 (KI610_07750), as in step 4 of module M00126.
(5) 7,8-Dihydroneopterin 3'-triphosphate <=> 6-Carboxy-5,6,7,8-tetrahydropterin. 7,8-Dihydroneopterin 3'-triphosphate + H2O <=> 6-Carboxy-5,6,7,8-tetrahydropterin + Acetaldehyde + Triphosphate (R09959, EC 4.1.2.50). Catalysed by 6-pyruvoyltetrahydropterin/6-carboxytetrahydropterin synthase: queD (KI610_04570).
(6) 6-Carboxy-5,6,7,8-tetrahydropterin <=> 7-Carboxy-7-carbaguanine. 6-Carboxy-5,6,7,8-tetrahydropterin <=> 7-Carboxy-7-carbaguanine + Ammonia (R10002, EC 4.3.99.3). Catalysed by 7-carboxy-7-deazaguanine synthase: queE (KI610_19120).
(7) 7-Carboxy-7-carbaguanine <=> 7-Cyano-7-carbaguanine. 2 ATP + Ammonia + 7-Carboxy-7-carbaguanine <=> 2 AMP + 2 Diphosphate + 7-Cyano-7-carbaguanine (R09978, EC 6.3.4.20). Catalysed by 7-cyano-7-deazaguanine synthase: queC (KI610_19105).
(8) 7-Cyano-7-carbaguanine <=> 7-Aminomethyl-7-carbaguanine. 7-Aminomethyl-7-carbaguanine + 2 NADP+ <=> 7-Cyano-7-carbaguanine + 2 NADPH + 2 H+ (R07605, EC 1.7.1.13). Catalysed by 7-cyano-7-deazaguanine reductase: queF (KI610_11040).

## Shikimate pathway, phosphoenolpyruvate + erythrose-4P => chorismate (module M00022, complete in this genome)
(1) Phosphoenolpyruvate + D-Erythrose 4-phosphate <=> 2-Dehydro-3-deoxy-D-arabino-heptonate 7-phosphate. Phosphoenolpyruvate + D-Erythrose 4-phosphate + H2O <=> 2-Dehydro-3-deoxy-D-arabino-heptonate 7-phosphate + Orthophosphate (R01826, EC 2.5.1.54). Catalysed by 3-deoxy-7-phosphoheptulonate synthase: aroG (KI610_06410), KI610_11310.
(2) 2-Dehydro-3-deoxy-D-arabino-heptonate 7-phosphate <=> 3-Dehydroquinate. 2-Dehydro-3-deoxy-D-arabino-heptonate 7-phosphate <=> 3-Dehydroquinate + Orthophosphate (R03083, EC 4.2.3.4). Catalysed by 3-dehydroquinate synthase: aroB (KI610_01155).
(3) 3-Dehydroquinate <=> 3-Dehydroshikimate. 3-Dehydroquinate <=> 3-Dehydroshikimate + H2O (R03084, EC 4.2.1.10). Catalysed by 3-dehydroquinate dehydratase II: aroQ (KI610_18595).
(4) 3-Dehydroshikimate <=> Shikimate. Shikimate + NADP+ <=> 3-Dehydroshikimate + NADPH + H+ (R02413, EC 1.1.1.25). Catalysed by shikimate dehydrogenase: aroE (KI610_18470).
(5) Shikimate <=> Shikimate 3-phosphate. ATP + Shikimate <=> ADP + Shikimate 3-phosphate (R02412, EC 2.7.1.71). Catalysed by shikimate kinase: KI610_01150.
(6) Shikimate 3-phosphate <=> 5-O-(1-Carboxyvinyl)-3-phosphoshikimate. Phosphoenolpyruvate + Shikimate 3-phosphate <=> Orthophosphate + 5-O-(1-Carboxyvinyl)-3-phosphoshikimate (R03460, EC 2.5.1.19). Catalysed by 3-phosphoshikimate 1-carboxyvinyltransferase: KI610_15890.
(7) 5-O-(1-Carboxyvinyl)-3-phosphoshikimate <=> Chorismate. 5-O-(1-Carboxyvinyl)-3-phosphoshikimate <=> Chorismate + Orthophosphate (R01714, EC 4.2.3.5). Catalysed by chorismate synthase: aroC (KI610_04590).

## UDP-MurNAc biosynthesis, Fru-6P => UDP-MurNAc (module M00995, complete in this genome)
(1) D-Fructose 6-phosphate <=> D-Glucosamine 6-phosphate. L-Glutamine + D-Fructose 6-phosphate <=> L-Glutamate + D-Glucosamine 6-phosphate (R00768, EC 2.6.1.16). Catalysed by glutamine---fructose-6-phosphate transaminase (isomerizing): glmS (KI610_18550).
(2) D-Glucosamine 6-phosphate <=> alpha-D-Glucosamine 1-phosphate. alpha-D-Glucosamine 1-phosphate <=> D-Glucosamine 6-phosphate (R02060, EC 5.4.2.10). Catalysed by phosphoglucosamine mutase: glmM (KI610_04955).
(3) alpha-D-Glucosamine 1-phosphate <=> N-Acetyl-alpha-D-glucosamine 1-phosphate. Acetyl-CoA + alpha-D-Glucosamine 1-phosphate <=> CoA + N-Acetyl-alpha-D-glucosamine 1-phosphate (R05332, EC 2.3.1.157). Catalysed by bifunctional UDP-N-acetylglucosamine pyrophosphorylase / glucosamine-1-phosphate N-acetyltransferase: glmU (KI610_01175).
(4) N-Acetyl-alpha-D-glucosamine 1-phosphate <=> UDP-N-acetyl-alpha-D-glucosamine. UTP + N-Acetyl-alpha-D-glucosamine 1-phosphate <=> Diphosphate + UDP-N-acetyl-alpha-D-glucosamine (R00416, EC 2.7.7.23). Catalysed by bifunctional UDP-N-acetylglucosamine pyrophosphorylase / glucosamine-1-phosphate N-acetyltransferase: glmU.
(5) UDP-N-acetyl-alpha-D-glucosamine <=> UDP-N-acetyl-3-(1-carboxyvinyl)-D-glucosamine. Phosphoenolpyruvate + UDP-N-acetyl-alpha-D-glucosamine <=> UDP-N-acetyl-3-(1-carboxyvinyl)-D-glucosamine + Orthophosphate (R00660, EC 2.5.1.7). Catalysed by UDP-N-acetylglucosamine 1-carboxyvinyltransferase: murA (KI610_03530).
(6) UDP-N-acetyl-3-(1-carboxyvinyl)-D-glucosamine <=> UDP-N-acetylmuramate. UDP-N-acetylmuramate + NAD+ <=> UDP-N-acetyl-3-(1-carboxyvinyl)-D-glucosamine + NADH + H+ (R03191, EC 1.3.1.98). Catalysed by UDP-N-acetylmuramate dehydrogenase: murB (KI610_00215). Alternatively: UDP-N-acetylmuramate + NADP+ <=> UDP-N-acetyl-3-(1-carboxyvinyl)-D-glucosamine + NADPH + H+ (R03192, EC 1.3.1.98). Catalysed by UDP-N-acetylmuramate dehydrogenase: murB.

## Tryptophan biosynthesis, chorismate => tryptophan (module M00023, complete in this genome)
(1) Chorismate <=> Anthranilate. Chorismate + Ammonia <=> Anthranilate + Pyruvate + H2O (R00985, EC 4.1.3.27). Catalysed by anthranilate synthase component I: KI610_03065; anthranilate synthase component II: KI610_03165. Alternatively: Chorismate + L-Glutamine <=> Anthranilate + Pyruvate + L-Glutamate (R00986, EC 4.1.3.27). Catalysed by anthranilate synthase component I: KI610_03065; anthranilate synthase component II: KI610_03165.
(2) Anthranilate <=> N-(5-Phospho-D-ribosyl)anthranilate. N-(5-Phospho-D-ribosyl)anthranilate + Diphosphate <=> Anthranilate + 5-Phospho-alpha-D-ribose 1-diphosphate (R01073, EC 2.4.2.18). Catalysed by anthranilate phosphoribosyltransferase: trpD (KI610_03170).
(3) N-(5-Phospho-D-ribosyl)anthranilate <=> 1-(2-Carboxyphenylamino)-1-deoxy-D-ribulose 5-phosphate (R03509, EC 5.3.1.24). Catalysed by phosphoribosylanthranilate isomerase: KI610_04645.
(4) 1-(2-Carboxyphenylamino)-1-deoxy-D-ribulose 5-phosphate <=> Indoleglycerol phosphate. 1-(2-Carboxyphenylamino)-1-deoxy-D-ribulose 5-phosphate <=> Indoleglycerol phosphate + CO2 + H2O (R03508, EC 4.1.1.48). Catalysed by indole-3-glycerol phosphate synthase: trpC (KI610_03175).
(5) Indoleglycerol phosphate <=> L-Tryptophan. L-Serine + Indoleglycerol phosphate <=> L-Tryptophan + D-Glyceraldehyde 3-phosphate + H2O (R02722, EC 4.2.1.20). Catalysed by tryptophan synthase alpha chain: trpA (KI610_04655); tryptophan synthase beta chain: trpB (KI610_04650); tryptophan synthase beta chain: KI610_17630.

## Glyoxylate cycle (module M00012, complete in this genome)
(1) Acetyl-CoA + Oxaloacetate <=> Citrate. Reaction R00351 (KI610_08850, gltA), as in step 1 of module M00009.
(2) Citrate <=> cis-Aconitate. Reaction R01325 (acnB), as in step 2 of module M00009.
(3) cis-Aconitate <=> Isocitrate. Reaction R01900 (acnB), as in step 2 of module M00009.
(4) Isocitrate <=> Glyoxylate. Isocitrate <=> Succinate + Glyoxylate (R00479, EC 4.1.3.1). Catalysed by isocitrate/methylisocitrate lyase: aceA (KI610_07570).
(5) Acetyl-CoA + Glyoxylate <=> (S)-Malate. (S)-Malate + CoA <=> Acetyl-CoA + H2O + Glyoxylate (R00472, EC 2.3.3.9). Catalysed by malate synthase: aceB (KI610_07550).
(6) (S)-Malate <=> Oxaloacetate. Reaction R00342 (KI610_15060), as in step 10 of module M00009.

## Threonine biosynthesis, aspartate => homoserine => threonine (module M00018, complete in this genome)
(1) L-Aspartate <=> 4-Phospho-L-aspartate. Reaction R00480 (KI610_10185), as in step 1 of module M00016.
(2) 4-Phospho-L-aspartate <=> L-Aspartate 4-semialdehyde. Reaction R02291 (asd), as in step 2 of module M00016.
(3) L-Aspartate 4-semialdehyde <=> L-Homoserine. L-Homoserine + NAD+ <=> L-Aspartate 4-semialdehyde + NADH + H+ (R01773, EC 1.1.1.3). Catalysed by homoserine dehydrogenase: KI610_10875. Alternatively: L-Homoserine + NADP+ <=> L-Aspartate 4-semialdehyde + NADPH + H+ (R01775, EC 1.1.1.3). Catalysed by homoserine dehydrogenase: KI610_10875.
(4) L-Homoserine <=> O-Phospho-L-homoserine. ATP + L-Homoserine <=> ADP + O-Phospho-L-homoserine (R01771, EC 2.7.1.39). Catalysed by phosphoserine / homoserine phosphotransferase: thrH (KI610_00375); homoserine kinase type II: KI610_00885.
(5) O-Phospho-L-homoserine <=> L-Threonine. O-Phospho-L-homoserine + H2O <=> L-Threonine + Orthophosphate (R01466, EC 4.2.3.1). Catalysed by threonine synthase: KI610_10900.

## Denitrification, nitrate => nitrogen (module M00529, complete in this genome)
(1) Nitrate <=> Nitrite. Nitrite + Acceptor + H2O <=> Nitrate + Reduced acceptor (R00798, EC 1.7.99.-). Catalysed by assimilatory nitrate reductase catalytic subunit: KI610_04255; nitrate reductase (cytochrome): napA (KI610_02895), napA (KI610_18040); nitrate reductase (cytochrome), electron transfer subunit: KI610_02900, KI610_18025.
Alternative to step 1: Nitrate <=> Nitrite. 2 Ferrocytochrome + Nitrate <=> 2 Ferricytochrome + Nitrite + H2O (R03071, EC 1.9.6.1). Catalysed by nitrate reductase (cytochrome): napA.
(2) Nitrite <=> Nitric oxide. Nitric oxide + H2O + Ferricytochrome c <=> Nitrite + Ferrocytochrome c + H+ (R00783, EC 1.7.2.1). Catalysed by nitrite reductase (NO-forming) / hydroxylamine reductase: KI610_06660. Alternatively: Nitric oxide + H2O + Oxidized azurin <=> Nitrite + Reduced azurin + H+ (R00785, EC 1.7.2.1). Catalysed by nitrite reductase (NO-forming) / hydroxylamine reductase: KI610_06660.
(3) Nitric oxide <=> Nitrous oxide. 2 Nitric oxide + 2 Ferrocytochrome c + 2 H+ <=> Nitrous oxide + 2 Ferricytochrome c + H2O (R00294, EC 1.7.2.5). Catalysed by nitric oxide reductase subunit C: KI610_07030; nitric oxide reductase subunit B: KI610_07025.
(4) Nitrous oxide <=> Nitrogen. Nitrogen + 2 Ferricytochrome c + H2O <=> Nitrous oxide + 2 Ferrocytochrome c + 2 H+ (R02804, EC 1.7.2.4). Catalysed by nitrous-oxide reductase: nosZ (KI610_14605).

## Ornithine biosynthesis, glutamate => ornithine (module M00028, complete in this genome)
(1) L-Glutamate <=> N-Acetyl-L-glutamate. Acetyl-CoA + L-Glutamate <=> CoA + N-Acetyl-L-glutamate (R00259, EC 2.3.1.1). Catalysed by glutamate N-acetyltransferase / amino-acid N-acetyltransferase: argJ (KI610_03035); amino-acid N-acetyltransferase: argA (KI610_02510).
(2) N-Acetyl-L-glutamate <=> N-Acetyl-L-glutamate 5-phosphate. ATP + N-Acetyl-L-glutamate <=> ADP + N-Acetyl-L-glutamate 5-phosphate (R02649, EC 2.7.2.8). Catalysed by acetylglutamate kinase: argB (KI610_16600).
